Cardiolipin Biosynthesis CL(i-12:0/i-18:0/i-22:0/i-19:0) (SMP0053301, PW054209)

Organism: Homo sapiens
Category: Disease

Reactions and transport
1. NADH + Dihydroxyacetone phosphate + Hydrogen Ion => NAD + Glycerol 3-phosphate; catalysed by Glycerol-3-phosphate dehydrogenase [NAD(+)], cytoplasmic (GPD1)
2. Isododecanoyl-CoA + Glycerol 3-phosphate => Coenzyme A + LPA(i-12:0/0:0); catalysed by Glycerol-3-phosphate acyltransferase 1, mitochondrial (GPAM)
3. LPA(i-12:0/0:0) + Isooctadecanoyl-CoA => Coenzyme A + PA(i-12:0/i-18:0); catalysed by 1-acyl-sn-glycerol-3-phosphate acyltransferase epsilon (AGPAT5)
4. Cytidine triphosphate + PA(i-12:0/i-18:0) => CDP-DG(i-12:0/i-18:0) + Pyrophosphate; catalysed by Phosphatidate cytidylyltransferase 2 (CDS2); EC 2.7.7.41
5. CDP-DG(i-12:0/i-18:0) + Glycerol 3-phosphate => Cytidine monophosphate + PGP(i-12:0/i-18:0); catalysed by CDP-diacylglycerol--glycerol-3-phosphate 3-phosphatidyltransferase, mitochondrial (PGS1); EC 2.7.8.5
6. Water + PGP(i-12:0/i-18:0) => PG(i-12:0/i-18:0) + Phosphate; catalysed by Phosphatidylglycerophosphatase and protein-tyrosine phosphatase 1 (PTPMT1)
7. CDP-DG(i-22:0/i-19:0) + PG(i-12:0/i-18:0) => CL(i-12:0/i-18:0/i-22:0/i-19:0) + Cytidine monophosphate; catalysed by Cardiolipin synthase (CRLS1)

Linked pathways
Glycolysis via Dihydroxyacetone phosphate

Proteins
Phosphatidate cytidylyltransferase 2 (CDS2, O95674); Cardiolipin synthase (CRLS1, Q9UJA2); CDP-diacylglycerol--glycerol-3-phosphate 3-phosphatidyltransferase, mitochondrial (PGS1, Q32NB8); Glycerol-3-phosphate acyltransferase 1, mitochondrial (GPAM, Q9HCL2); Glycerol-3-phosphate dehydrogenase [NAD(+)], cytoplasmic (GPD1, P21695); Phosphatidylglycerophosphatase and protein-tyrosine phosphatase 1 (PTPMT1, Q8WUK0); 1-acyl-sn-glycerol-3-phosphate acyltransferase epsilon (AGPAT5, Q9NUQ2)

Metabolites
CDP-DG(i-12:0/i-18:0); CDP-DG(i-22:0/i-19:0); CL(i-12:0/i-18:0/i-22:0/i-19:0); Coenzyme A; Cytidine monophosphate; Cytidine triphosphate; Dihydroxyacetone phosphate; Glycerol 3-phosphate; Hydrogen Ion; Isododecanoyl-CoA; Isooctadecanoyl-CoA; LPA(i-12:0/0:0); NAD; NADH; PA(i-12:0/i-18:0); PG(i-12:0/i-18:0); PGP(i-12:0/i-18:0); Phosphate; Pyrophosphate; Water

Description
Cardiolipin (CL) is an important component of the inner mitochondrial membrane where it constitutes about 20% of the total lipid composition. It is essential for the optimal function of numerous enzymes that are involved in mitochondrial energy metabolism. (Wikipedia) Cardiolipin biosynthesis occurs mainly in the mitochondria, but there also exists an alternative synthesis route for CDP-diacylglycerol that takes place in the endoplasmic reticulum. This second route may supplement this pathway. All membrane-localized enzymes are coloured dark green in the image. First, dihydroxyacetone phosphate (or glycerone phosphate) from glycolysis is used by the cytosolic enzyme glycerol-3-phosphate dehydrogenase [NAD(+)] to synthesize sn-glycerol 3-phosphate. Second, the mitochondrial outer membrane enzyme glycerol-3-phosphate acyltransferase esterifies an acyl-group to the sn-1 position of sn-glycerol 3-phosphate to form 1-acyl-sn-glycerol 3-phosphate (lysophosphatidic acid or LPA). Third, the enzyme 1-acyl-sn-glycerol-3-phosphate acyltransferase converts LPA into phosphatidic acid (PA or 1,2-diacyl-sn-glycerol 3-phosphate) by esterifying an acyl-group to the sn-2 position of the glycerol backbone. PA is then transferred to the inner mitochondrial membrane to continue cardiolipin synthesis. Fourth, magnesium-dependent phosphatidate cytidylyltransferase catalyzes the conversion of PA into CDP-diacylglycerol. Fifth, CDP-diacylglycerol--glycerol-3-phosphate 3-phosphatidyltransferase synthesizes phosphatidylglycerophosphate (PGP). Sixth, phosphatidylglycerophosphatase and protein-tyrosine phosphatase dephosphorylates PGP to form phosphatidylglycerol (PG). Last, cardiolipin synthase catalyzes the synthesis of cardiolipin by transferring a phosphatidyl group from a second CDP-diacylglycerol to PG. It requires a divalent metal cation cofactor. Newly synthesized cardiolipins undergo remodeling, a process carried out by the enzyme tafazzin. A mutated tafazzin gene disrupts this post-synthetic remodeling and causes Barth syndrome (BTHS), an X-linked human disease (PMID: 16973164). BTHS patients seem to lack acyl specificity and consequently, many potential cardiolipin species can exist (PMID: 16226238).

References
PMID 16678169, PMID 21173190, PMID 22409430, PMID 18238778, PMID 16460752, PMID 24549054, PMID 7772607, PMID 14702039, PMID 17974005